Butanoate metabolism in Oxalobacter formigenes 2 (metagenomic species pangenome msp_1631)
Subsystem of Gut microbiome atlas model msp_1631, a genome-scale metabolic model of Oxalobacter formigenes 2 (metagenomic species pangenome msp_1631). It holds 7 reactions.
The model file names no subsystems; reactions are grouped by the subsystem or pathway that their identifiers have in BiGG, VMH, KEGG or MetaCyc, so a group may be only a fragment of its pathway.

reaction | equation | compartment | EC | gene rule | PMID
(R,R)-Butane-2,3-diol:NAD+ oxidoreductase | NAD + BDOH ⇌ NADH + H+ + ACTN | cytosol | 1.1.1.4 | - | -
(S,S)-Butane-2,3-diol:NAD+ oxidoreductase | NADH + H+ + ACTN → NAD + (S,S)-2,3-Butanediol | cytosol | 1.1.1.76 | - | -
rxn02768 | H2O + Glutaconyl-1-CoA ⇌ 2-Hydroxyglutaryl-CoA | cytosol | 4.2.1.- | - | -
(E)-Glutaconate CoA-transferase | Acetyl-CoA + 2-Hydroxyglutarate ⇌ Acetate + 2-Hydroxyglutaryl-CoA | cytosol | 2.8.3.12 | - | -
Butanoyl-CoA:acetate CoA-transferase | Acetate + Butyryl-CoA → Acetyl-CoA + Butyrate | cytosol | 2.8.3.8 | - | -
acetyl-CoA: 4-hydroxybutanoate CoA transferase | Acetyl-CoA + 4-Hydroxybutanoate ⇌ Acetate + 4-Hydroxybutyryl-CoA | cytosol | 2.8.3.- | - | -
3-Butyn-1-al:NAD+ oxidoreductase | H2O + NAD + 3-Butyn-1-al → NADH + 2 H+ + 3-Butynoate | cytosol | 1.2.1.3 | - | -